Transport in Mycobacterium triviale
Subsystem of 1798.4 (emmamglass/ProbioticsAndWomensHealth), a genome-scale metabolic model of Mycobacterium triviale. It holds 39 reactions.
The model file names no subsystems; reactions are grouped by the subsystem or pathway that their identifiers have in BiGG, VMH, KEGG or MetaCyc, so a group may be only a fragment of its pathway.

1. Folate Transport Via Proton Simport
   Folate [extracellular] + H+ [extracellular] <-> H+ [cytosol] + Folate [cytosol]

2. Light_rxn_1
   2 NADPH [cytosol] + O2 [cytosol] + 14 H+ [cytosol] -> 2 H2O [extracellular] + 2 NADP [cytosol] + 12 H+ [extracellular]

3. Riboflavin Transport In Via Proton Symport
   Riboflavin [extracellular] + H+ [extracellular] <-> H+ [cytosol] + Riboflavin [cytosol]

4. Light_rxn_2
   3 ADP [cytosol] + 3 Phosphate [extracellular] + 14 H+ [extracellular] <-> 3 H2O [cytosol] + 3 ATP [cytosol] + 11 H+ [cytosol]

5. Cotransport of L-phenylalanine and H+
   2 L-Phenylalanine [extracellular] + 2 H+ [extracellular] <-> 2 L-Phenylalanine [cytosol] + 2 H+ [cytosol]

6. Thiamine Transport Via Abc System, EC 7.6.2.p
   Thiamin [extracellular] + H2O [extracellular] + ATP [cytosol] -> ADP [cytosol] + Phosphate [cytosol] + H+ [cytosol] + Thiamin [cytosol]

7. Vitamin B6 Transport (Plasma Membrane)
   Pyridoxol [extracellular] <-> Pyridoxol [cytosol]

8. deoxycytidine transport via diffusion (extracellular to periplasm)
   Deoxycytidine [extracellular] <-> Deoxycytidine [cytosol]

9. magnesium transport in/out via permease (no H+), EC 1.A.35.-.-
   Mg [extracellular] <-> Mg [cytosol]

10. Pantothenate transport via diffusion (extracellular to periplasm)
   PAN [extracellular] <-> PAN [cytosol]

11. Cotransport of L-methionine and H+
   2 L-Methionine [extracellular] + 2 H+ [extracellular] <-> 2 L-Methionine [cytosol] + 2 H+ [cytosol]

12. sulfate transport via sodium symport
   Sulfate [extracellular] + 2 Na+ [extracellular] <-> 2 Na+ [cytosol] + Sulfate [cytosol]

13. TRANS-RXN0-240.cp
   BIOT [extracellular] <-> BIOT [cytosol]

14. cobalt (Co+2) transport via diffusion (extracellular to periplasm)
   Co2+ [extracellular] <-> Co2+ [cytosol]

15. L-tyrosine transport via diffusion (extracellular to periplasm)
   L-Tyrosine [extracellular] <-> L-Tyrosine [cytosol]

16. tryptophan uptake
   L-Tryptophan [extracellular] <-> L-Tryptophan [cytosol]

17. Cotransport of L-leucine and H+
   2 H+ [extracellular] + 2 L-Leucine [extracellular] <-> 2 H+ [cytosol] + 2 L-Leucine [cytosol]

18. manganese transport in via permease (no H+)
   Mn2+ [extracellular] <-> Mn2+ [cytosol]

19. rxn11334
   H+ [extracellular] + Nicotinamide [extracellular] <-> H+ [cytosol] + Nicotinamide [cytosol]

20. calcium efflux  via ABC system, EC 3.6.3.-, 3.6.3.8, 7.2.2.h
   H2O [extracellular] + ATP [cytosol] + Ca2+ [extracellular] <-> Ca2+ [cytosol] + ADP [cytosol] + Phosphate [cytosol] + H+ [cytosol]

21. Choline Transport Via Abc System
   Choline [extracellular] + H2O [extracellular] + ATP [cytosol] -> ADP [cytosol] + Phosphate [cytosol] + H+ [cytosol] + Choline [cytosol]

22. Cotransport of L-histidine and H+
   2 H+ [extracellular] + 2 L-Histidine [extracellular] <-> 2 H+ [cytosol] + 2 L-Histidine [cytosol]

23. adenosine transport via diffusion (extracellular to periplasm)
   Adenosine [extracellular] <-> Adenosine [cytosol]

24. Chloride/Proton Antiport
   2 Cl- [extracellular] + H+ [extracellular] <-> H+ [cytosol] + 2 Cl- [cytosol]

25. L-Valine Transport In Via Sodium Symport
   L-Valine [extracellular] + Na+ [extracellular] <-> L-Valine [cytosol] + Na+ [cytosol]

26. Cotransport of L-serine and H+
   2 L-Serine [extracellular] + 2 H+ [extracellular] <-> 2 L-Serine [cytosol] + 2 H+ [cytosol]

27. Cotransport of L-alanine and H+
   2 L-Alanine [extracellular] + 2 H+ [extracellular] <-> 2 L-Alanine [cytosol] + 2 H+ [cytosol]

28. L-threonine  via sodium symport (periplasm)
   L-Threonine [extracellular] + Na+ [extracellular] <-> L-Threonine [cytosol] + Na+ [cytosol]

29. Cotransport of L-cysteine and H+
   2 H+ [extracellular] + 2 L-Cysteine [extracellular] <-> 2 H+ [cytosol] + 2 L-Cysteine [cytosol]

30. Glucose dehydrogenase (ubiquinone-8 as acceptor) (periplasm)
   Ubiquinone-8 [extracellular] + H2O [extracellular] + D-Glucose [extracellular] -> Ubiquinol-8 [cytosol] + H+ [cytosol] + GLCN [cytosol]

31. Atp Phosphohydrolase (Polar-Amino-Acid-Importing), EC 3.6.3.21
   L-Lysine [extracellular] + H2O [extracellular] + ATP [cytosol] -> ADP [cytosol] + Phosphate [cytosol] + L-Lysine [cytosol] + H+ [cytosol]

32. Cotransport of L-glycine and H+
   2 Glycine [extracellular] + 2 H+ [extracellular] <-> 2 Glycine [cytosol] + 2 H+ [cytosol]

33. L-Isoleucine Transport In Via Sodium Symport
   L-Isoleucine [extracellular] + Na+ [extracellular] <-> L-Isoleucine [cytosol] + Na+ [cytosol]

34. sodium independent glutamine/arginine exchange
   L-Arginine [extracellular] + L-Glutamine [extracellular] <-> L-Arginine [cytosol] + L-Glutamine [cytosol]

35. Phosphate Transport In/Out Via Three Na+ Symporter, EC 2.A.58.-.-
   Phosphate [extracellular] + 3 Na+ [extracellular] <-> Phosphate [cytosol] + 3 Na+ [cytosol]

36. NADH dehydrogenase (ubiquinone-8 & 3.5 protons)
   10 NADH [cytosol] + 45 H+ [extracellular] + 10 Ubiquinone-8 [extracellular] <-> 10 NAD [cytosol] + 35 H+ [cytosol] + 10 Ubiquinol-8 [cytosol]

37. Aspartate:Na+ symporter
   L-Aspartate [extracellular] + Na+ [extracellular] <-> L-Aspartate [cytosol] + Na+ [cytosol]

38. -
   L-Glutamate [extracellular] + L-Proline [extracellular] <-> L-Glutamate [cytosol] + L-Proline [cytosol]

39. Asparagine/Na+ symporter
   L-Asparagine [extracellular] + Na+ [extracellular] <-> L-Asparagine [cytosol] + Na+ [cytosol]